Lipoic acid metabolism - Thalassolituus oleivorans R6-15
KEGG pathway tor00785
Organism: Thalassolituus oleivorans R6-15 (Prokaryotes > Bacteria > other Gammaproteobacteria > Thalassolituus)
Projected from a reference pathway through KEGG orthologs, so not all of it need apply to this organism.
Class: Metabolism > Metabolism of cofactors and vitamins

Pyruvate oxidation, pyruvate => acetyl-CoA (module M00307, complete in this genome)
1. Pyruvate + Thiamin diphosphate => 2-(alpha-Hydroxyethyl)thiamine diphosphate. Pyruvate + Thiamin diphosphate <=> 2-(alpha-Hydroxyethyl)thiamine diphosphate + CO2 (R00014, EC 1.2.4.1). Catalysed by pyruvate dehydrogenase E1 component: aceE (R615_13875).
2. 2-(alpha-Hydroxyethyl)thiamine diphosphate + Enzyme N6-(lipoyl)lysine <=> [Dihydrolipoyllysine-residue acetyltransferase] S-acetyldihydrolipoyllysine + Thiamin diphosphate (R03270, EC 1.2.4.1). Catalysed by pyruvate dehydrogenase E1 component: aceE.
3. [Dihydrolipoyllysine-residue acetyltransferase] S-acetyldihydrolipoyllysine => Acetyl-CoA + Enzyme N6-(dihydrolipoyl)lysine. Acetyl-CoA + Enzyme N6-(dihydrolipoyl)lysine <=> CoA + [Dihydrolipoyllysine-residue acetyltransferase] S-acetyldihydrolipoyllysine (R02569, EC 2.3.1.12). Catalysed by pyruvate dehydrogenase E2 component (dihydrolipoyllysine-residue acetyltransferase): R615_13870.
  Alternative to steps 1-3: Pyruvate => Acetyl-CoA. Pyruvate + CoA + NAD+ <=> Acetyl-CoA + CO2 + NADH + H+ (R00209, EC 1.2.1.104). Catalysed by pyruvate dehydrogenase E1 component: aceE; dihydrolipoyl dehydrogenase: R615_09990; pyruvate dehydrogenase E2 component (dihydrolipoyllysine-residue acetyltransferase): R615_13870.
4. Enzyme N6-(dihydrolipoyl)lysine <=> Enzyme N6-(lipoyl)lysine. Enzyme N6-(dihydrolipoyl)lysine + NAD+ <=> Enzyme N6-(lipoyl)lysine + NADH + H+ (R07618, EC 1.8.1.4). Catalysed by dihydrolipoyl dehydrogenase: R615_09990.

Lipoic acid biosynthesis, plants and bacteria, octanoyl-ACP => dihydrolipoyl-E2/H (module M00881, complete in this genome)
1. Octanoyl-[acp] => [Lipoyl-carrier protein E2]-N6-octanoyl-L-lysine. Octanoyl-[acp] + Lipoyl-carrier protein E2 <=> [Lipoyl-carrier protein E2]-N6-octanoyl-L-lysine + Acyl-carrier protein (R12427, EC 2.3.1.181). Catalysed by lipoyl(octanoyl) transferase: R615_03210.
2. [Lipoyl-carrier protein E2]-N6-octanoyl-L-lysine => Enzyme N6-(dihydrolipoyl)lysine. [Lipoyl-carrier protein E2]-N6-octanoyl-L-lysine + [Fe-S] cluster scaffold protein carrying a [4Fe-4S]2+ cluster + 2 S-Adenosyl-L-methionine + 2 Reduced [2Fe-2S] ferredoxin + 8 H+ <=> Enzyme N6-(dihydrolipoyl)lysine + [Fe-S] cluster scaffold protein + 2 Hydrogen sulfide + 4 Fe2+ + 2 L-Methionine + 2 5'-Deoxyadenosine + 2 Oxidized [2Fe-2S] ferredoxin (R12423, EC 2.8.1.8). Catalysed by lipoyl synthase: R615_03215.
3. From the substrate of step 1: Octanoyl-[acp] => [Glycine cleavage system H]-N6-octanoyl-L-lysine. Octanoyl-[acp] + Glycine cleavage system H <=> [Glycine cleavage system H]-N6-octanoyl-L-lysine + Acyl-carrier protein (R12428, EC 2.3.1.181). Catalysed by lipoyl(octanoyl) transferase: R615_03210.
4. [Glycine cleavage system H]-N6-octanoyl-L-lysine => Dihydrolipoylprotein. [Glycine cleavage system H]-N6-octanoyl-L-lysine + [Fe-S] cluster scaffold protein carrying a [4Fe-4S]2+ cluster + 2 S-Adenosyl-L-methionine + 2 Reduced [2Fe-2S] ferredoxin + 8 H+ <=> Dihydrolipoylprotein + [Fe-S] cluster scaffold protein + 2 Hydrogen sulfide + 4 Fe2+ + 2 L-Methionine + 2 5'-Deoxyadenosine + 2 Oxidized [2Fe-2S] ferredoxin (R12424, EC 2.8.1.8). Catalysed by lipoyl synthase: R615_03215.

Glycine cleavage system (module M00621, complete in this genome)
1. Glycine + Lipoylprotein <=> [Protein]-S8-aminomethyldihydrolipoyllysine + CO2 (R03425, EC 1.4.4.2). Catalysed by glycine cleavage system P protein (glycine dehydrogenase): R615_13545.
2. [Protein]-S8-aminomethyldihydrolipoyllysine + Tetrahydrofolate <=> Dihydrolipoylprotein + 5,10-Methylenetetrahydrofolate + Ammonia (R04125, EC 2.1.2.10). Catalysed by glycine cleavage system T protein (aminomethyltransferase): gcvT (R615_13535).
3. Dihydrolipoylprotein <=> Lipoylprotein. Dihydrolipoylprotein + NAD+ <=> Lipoylprotein + NADH + H+ (R03815, EC 1.8.1.4). Catalysed by dihydrolipoyl dehydrogenase: R615_09990.
4. From the substrate of step 2: Glycine + Tetrahydrofolate => Ammonia + 5,10-Methylenetetrahydrofolate. Glycine + Tetrahydrofolate + NAD+ <=> 5,10-Methylenetetrahydrofolate + Ammonia + CO2 + NADH + H+ (R01221, EC 1.4.1.27). Catalysed by glycine cleavage system P protein (glycine dehydrogenase): R615_13545; dihydrolipoyl dehydrogenase: R615_09990; glycine cleavage system T protein (aminomethyltransferase): gcvT; glycine cleavage system H protein: R615_13540.

Further reactions
  2-Oxoglutarate + Thiamin diphosphate => 3-Carboxy-1-hydroxypropyl-ThPP. 2-Oxoglutarate + Thiamin diphosphate <=> 3-Carboxy-1-hydroxypropyl-ThPP + CO2 (R00621, EC 1.2.4.2). Catalysed by 2-oxoglutarate dehydrogenase E1 component: R615_10000.
  3-Carboxy-1-hydroxypropyl-ThPP + Enzyme N6-(lipoyl)lysine <=> [Dihydrolipoyllysine-residue succinyltransferase] S-succinyldihydrolipoyllysine + Thiamin diphosphate (R03316, EC 1.2.4.2). Catalysed by 2-oxoglutarate dehydrogenase E1 component: R615_10000.
  [Dihydrolipoyllysine-residue succinyltransferase] S-glutaryldihydrolipoyllysine => Enzyme N6-(dihydrolipoyl)lysine + Glutaryl-CoA. Glutaryl-CoA + Enzyme N6-(dihydrolipoyl)lysine <=> CoA + [Dihydrolipoyllysine-residue succinyltransferase] S-glutaryldihydrolipoyllysine (R02571, EC 2.3.1.61). Catalysed by 2-oxoglutarate dehydrogenase E2 component (dihydrolipoamide succinyltransferase): R615_09995.
  [Dihydrolipoyllysine-residue succinyltransferase] S-succinyldihydrolipoyllysine => Succinyl-CoA + Enzyme N6-(dihydrolipoyl)lysine. Succinyl-CoA + Enzyme N6-(dihydrolipoyl)lysine <=> CoA + [Dihydrolipoyllysine-residue succinyltransferase] S-succinyldihydrolipoyllysine (R02570, EC 2.3.1.61). Catalysed by 2-oxoglutarate dehydrogenase E2 component (dihydrolipoamide succinyltransferase): R615_09995.

Modules complete in this genome
  Glycine cleavage system (M00621)
  Pyruvate oxidation, pyruvate => acetyl-CoA (M00307)
  Lipoic acid biosynthesis, plants and bacteria, octanoyl-ACP => dihydrolipoyl-E2/H (M00881)
